Fatty acid biosynthesis - Legionella pneumophila 2300/99 Alcoy (serogroup 1)
KEGG pathway lpa00061
Organism: Legionella pneumophila 2300/99 Alcoy (serogroup 1) (Prokaryotes > Bacteria > other Gammaproteobacteria > Legionella)
Derived from the reference map by orthology, which does not show that the pathway is active here.
Class: Metabolism > Lipid metabolism

## Fatty acid biosynthesis, elongation (module M00083, complete in this genome)
1. Acetyl-[acyl-carrier protein] + Malonyl-[acyl-carrier protein] => Acetoacetyl-[acp]. Acetyl-[acyl-carrier protein] + Malonyl-[acyl-carrier protein] <=> Acetoacetyl-[acp] + CO2 + Acyl-carrier protein (R04355, EC 2.3.1.179, 2.3.1.41). Catalysed by 3-oxoacyl-[acyl-carrier-protein] synthase I: fabFc (lpa_00575), fabFn (lpa_00576); 3-oxoacyl-[acyl-carrier-protein] synthase II: fabB (lpa_02054), fabB (lpa_00151), lpa_02821.
2. Acetoacetyl-[acp] <=> (3R)-3-Hydroxybutanoyl-[acyl-carrier protein]. (3R)-3-Hydroxybutanoyl-[acyl-carrier protein] + NADP+ <=> Acetoacetyl-[acp] + NADPH + H+ (R04533, EC 1.1.1.100). Catalysed by 3-oxoacyl-[acyl-carrier protein] reductase: lpa_03207, lpa_02052.
3. (3R)-3-Hydroxybutanoyl-[acyl-carrier protein] <=> But-2-enoyl-[acyl-carrier protein]. (3R)-3-Hydroxybutanoyl-[acyl-carrier protein] <=> But-2-enoyl-[acyl-carrier protein] + H2O (R04428, EC 4.2.1.59). Catalysed by 3-hydroxyacyl-[acyl-carrier-protein] dehydratase: lpa_00768.
4. But-2-enoyl-[acyl-carrier protein] <=> Butyryl-[acp]. Butyryl-[acp] + NAD+ <=> But-2-enoyl-[acyl-carrier protein] + NADH + H+ (R04429, EC 1.3.1.9). Catalysed by enoyl-[acyl-carrier protein] reductase I: fabI (lpa_02680). Alternatively: Butyryl-[acp] + NADP+ <=> But-2-enoyl-[acyl-carrier protein] + NADPH + H+ (R04430, EC 1.3.1.10, 1.3.1.104). Catalysed by enoyl-[acyl-carrier protein] reductase I: fabI; enoyl-[acyl-carrier protein] reductase III: lpa_00572.
5. Butyryl-[acp] + Malonyl-[acyl-carrier protein] => 3-Oxohexanoyl-[acp]. Butyryl-[acp] + Malonyl-[acyl-carrier protein] <=> 3-Oxohexanoyl-[acp] + CO2 + Acyl-carrier protein (R04952, EC 2.3.1.179, 2.3.1.41). Catalysed by 3-oxoacyl-[acyl-carrier-protein] synthase I: fabFc, fabFn; 3-oxoacyl-[acyl-carrier-protein] synthase II: fabB, lpa_02821.
6. 3-Oxohexanoyl-[acp] <=> (3R)-3-Hydroxyhexanoyl-[acyl-carrier protein]. (3R)-3-Hydroxyhexanoyl-[acyl-carrier protein] + NADP+ <=> 3-Oxohexanoyl-[acp] + NADPH + H+ (R04953, EC 1.1.1.100). Catalysed by 3-oxoacyl-[acyl-carrier protein] reductase: lpa_03207, lpa_02052.
7. (3R)-3-Hydroxyhexanoyl-[acyl-carrier protein] <=> trans-Hex-2-enoyl-[acp]. (3R)-3-Hydroxyhexanoyl-[acyl-carrier protein] <=> trans-Hex-2-enoyl-[acp] + H2O (R04954, EC 4.2.1.59). Catalysed by 3-hydroxyacyl-[acyl-carrier-protein] dehydratase: lpa_00768.
8. trans-Hex-2-enoyl-[acp] <=> Hexanoyl-[acp]. Hexanoyl-[acp] + NAD+ <=> trans-Hex-2-enoyl-[acp] + NADH + H+ (R04955, EC 1.3.1.9). Catalysed by enoyl-[acyl-carrier protein] reductase I: fabI. Alternatively: Hexanoyl-[acp] + NADP+ <=> trans-Hex-2-enoyl-[acp] + NADPH + H+ (R04956, EC 1.3.1.10, 1.3.1.104). Catalysed by enoyl-[acyl-carrier protein] reductase I: fabI; enoyl-[acyl-carrier protein] reductase III: lpa_00572.
9. Hexanoyl-[acp] + Malonyl-[acyl-carrier protein] => 3-Oxooctanoyl-[acp]. Hexanoyl-[acp] + Malonyl-[acyl-carrier protein] <=> 3-Oxooctanoyl-[acp] + CO2 + Acyl-carrier protein (R04957, EC 2.3.1.179, 2.3.1.41). Catalysed by 3-oxoacyl-[acyl-carrier-protein] synthase I: fabFc, fabFn; 3-oxoacyl-[acyl-carrier-protein] synthase II: fabB, lpa_02821.
10. 3-Oxooctanoyl-[acp] <=> (3R)-3-Hydroxyoctanoyl-[acyl-carrier protein]. (3R)-3-Hydroxyoctanoyl-[acyl-carrier protein] + NADP+ <=> 3-Oxooctanoyl-[acp] + NADPH + H+ (R04536, EC 1.1.1.100). Catalysed by 3-oxoacyl-[acyl-carrier protein] reductase: lpa_03207, lpa_02052.
11. (3R)-3-Hydroxyoctanoyl-[acyl-carrier protein] <=> trans-Oct-2-enoyl-[acp]. (3R)-3-Hydroxyoctanoyl-[acyl-carrier protein] <=> trans-Oct-2-enoyl-[acp] + H2O (R04537, EC 4.2.1.59). Catalysed by 3-hydroxyacyl-[acyl-carrier-protein] dehydratase: lpa_00768.
12. trans-Oct-2-enoyl-[acp] <=> Octanoyl-[acp]. Octanoyl-[acp] + NAD+ <=> trans-Oct-2-enoyl-[acp] + NADH + H+ (R04958, EC 1.3.1.9). Catalysed by enoyl-[acyl-carrier protein] reductase I: fabI. Alternatively: Octanoyl-[acp] + NADP+ <=> trans-Oct-2-enoyl-[acp] + NADPH + H+ (R04959, EC 1.3.1.10, 1.3.1.104). Catalysed by enoyl-[acyl-carrier protein] reductase I: fabI; enoyl-[acyl-carrier protein] reductase III: lpa_00572.
13. Octanoyl-[acp] + Malonyl-[acyl-carrier protein] => 3-Oxodecanoyl-[acp]. Octanoyl-[acp] + Malonyl-[acyl-carrier protein] <=> 3-Oxodecanoyl-[acp] + CO2 + Acyl-carrier protein (R04960, EC 2.3.1.179, 2.3.1.41). Catalysed by 3-oxoacyl-[acyl-carrier-protein] synthase I: fabFc, fabFn; 3-oxoacyl-[acyl-carrier-protein] synthase II: fabB, lpa_02821.
14. 3-Oxodecanoyl-[acp] <=> (3R)-3-Hydroxydecanoyl-[acyl-carrier protein]. (3R)-3-Hydroxydecanoyl-[acyl-carrier protein] + NADP+ <=> 3-Oxodecanoyl-[acp] + NADPH (R04534, EC 1.1.1.100). Catalysed by 3-oxoacyl-[acyl-carrier protein] reductase: lpa_03207, lpa_02052.
15. (3R)-3-Hydroxydecanoyl-[acyl-carrier protein] <=> trans-Dec-2-enoyl-[acp]. (3R)-3-Hydroxydecanoyl-[acyl-carrier protein] <=> trans-Dec-2-enoyl-[acp] + H2O (R04535, EC 4.2.1.59). Catalysed by 3-hydroxyacyl-[acyl-carrier-protein] dehydratase: lpa_00768.
16. trans-Dec-2-enoyl-[acp] <=> Decanoyl-[acp]. Decanoyl-[acp] + NAD+ <=> trans-Dec-2-enoyl-[acp] + NADH + H+ (R04961, EC 1.3.1.9). Catalysed by enoyl-[acyl-carrier protein] reductase I: fabI. Alternatively: Decanoyl-[acp] + NADP+ <=> trans-Dec-2-enoyl-[acp] + NADPH + H+ (R04962, EC 1.3.1.10, 1.3.1.104). Catalysed by enoyl-[acyl-carrier protein] reductase I: fabI; enoyl-[acyl-carrier protein] reductase III: lpa_00572.
17. Decanoyl-[acp] + Malonyl-[acyl-carrier protein] => 3-Oxododecanoyl-[acp]. Decanoyl-[acp] + Malonyl-[acyl-carrier protein] <=> 3-Oxododecanoyl-[acp] + CO2 + Acyl-carrier protein (R04963, EC 2.3.1.179, 2.3.1.41). Catalysed by 3-oxoacyl-[acyl-carrier-protein] synthase I: fabFc, fabFn; 3-oxoacyl-[acyl-carrier-protein] synthase II: fabB, lpa_02821.
18. 3-Oxododecanoyl-[acp] <=> (3R)-3-Hydroxydodecanoyl-[acyl-carrier protein]. (3R)-3-Hydroxydodecanoyl-[acyl-carrier protein] + NADP+ <=> 3-Oxododecanoyl-[acp] + NADPH + H+ (R04964, EC 1.1.1.100). Catalysed by 3-oxoacyl-[acyl-carrier protein] reductase: lpa_03207, lpa_02052.
19. (3R)-3-Hydroxydodecanoyl-[acyl-carrier protein] <=> trans-Dodec-2-enoyl-[acp]. (3R)-3-Hydroxydodecanoyl-[acyl-carrier protein] <=> trans-Dodec-2-enoyl-[acp] + H2O (R04965, EC 4.2.1.59). Catalysed by 3-hydroxyacyl-[acyl-carrier-protein] dehydratase: lpa_00768.
20. trans-Dodec-2-enoyl-[acp] <=> Dodecanoyl-[acyl-carrier protein]. Dodecanoyl-[acyl-carrier protein] + NAD+ <=> trans-Dodec-2-enoyl-[acp] + NADH + H+ (R04724, EC 1.3.1.9). Catalysed by enoyl-[acyl-carrier protein] reductase I: fabI. Alternatively: Dodecanoyl-[acyl-carrier protein] + NADP+ <=> trans-Dodec-2-enoyl-[acp] + NADPH + H+ (R04725, EC 1.3.1.10, 1.3.1.104). Catalysed by enoyl-[acyl-carrier protein] reductase I: fabI; enoyl-[acyl-carrier protein] reductase III: lpa_00572.
21. Dodecanoyl-[acyl-carrier protein] + Malonyl-[acyl-carrier protein] => 3-Oxotetradecanoyl-[acp]. Dodecanoyl-[acyl-carrier protein] + Malonyl-[acyl-carrier protein] <=> 3-Oxotetradecanoyl-[acp] + CO2 + Acyl-carrier protein (R04726, EC 2.3.1.179, 2.3.1.41). Catalysed by 3-oxoacyl-[acyl-carrier-protein] synthase I: fabFc, fabFn; 3-oxoacyl-[acyl-carrier-protein] synthase II: fabB, lpa_02821.
22. 3-Oxotetradecanoyl-[acp] <=> (3R)-3-Hydroxytetradecanoyl-[acyl-carrier protein]. (3R)-3-Hydroxytetradecanoyl-[acyl-carrier protein] + NADP+ <=> 3-Oxotetradecanoyl-[acp] + NADPH + H+ (R04566, EC 1.1.1.100). Catalysed by 3-oxoacyl-[acyl-carrier protein] reductase: lpa_03207, lpa_02052.
23. (3R)-3-Hydroxytetradecanoyl-[acyl-carrier protein] <=> trans-Tetradec-2-enoyl-[acp]. (3R)-3-Hydroxytetradecanoyl-[acyl-carrier protein] <=> trans-Tetradec-2-enoyl-[acp] + H2O (R04568, EC 4.2.1.59). Catalysed by 3-hydroxyacyl-[acyl-carrier-protein] dehydratase: lpa_00768.
24. trans-Tetradec-2-enoyl-[acp] <=> Tetradecanoyl-[acp]. Tetradecanoyl-[acp] + NAD+ <=> trans-Tetradec-2-enoyl-[acp] + NADH + H+ (R04966, EC 1.3.1.9). Catalysed by enoyl-[acyl-carrier protein] reductase I: fabI. Alternatively: Tetradecanoyl-[acp] + NADP+ <=> trans-Tetradec-2-enoyl-[acp] + NADPH + H+ (R04967, EC 1.3.1.10, 1.3.1.104). Catalysed by enoyl-[acyl-carrier protein] reductase I: fabI; enoyl-[acyl-carrier protein] reductase III: lpa_00572.
25. Tetradecanoyl-[acp] + Malonyl-[acyl-carrier protein] => 3-Oxohexadecanoyl-[acp]. Tetradecanoyl-[acp] + Malonyl-[acyl-carrier protein] <=> 3-Oxohexadecanoyl-[acp] + CO2 + Acyl-carrier protein (R04968, EC 2.3.1.179, 2.3.1.41). Catalysed by 3-oxoacyl-[acyl-carrier-protein] synthase I: fabFc, fabFn; 3-oxoacyl-[acyl-carrier-protein] synthase II: fabB, lpa_02821.
26. 3-Oxohexadecanoyl-[acp] <=> (3R)-3-Hydroxypalmitoyl-[acyl-carrier protein]. (3R)-3-Hydroxypalmitoyl-[acyl-carrier protein] + NADP+ <=> 3-Oxohexadecanoyl-[acp] + NADPH + H+ (R04543, EC 1.1.1.100). Catalysed by 3-oxoacyl-[acyl-carrier protein] reductase: lpa_03207, lpa_02052.
27. (3R)-3-Hydroxypalmitoyl-[acyl-carrier protein] <=> trans-Hexadec-2-enoyl-[acp]. (3R)-3-Hydroxypalmitoyl-[acyl-carrier protein] <=> trans-Hexadec-2-enoyl-[acp] + H2O (R04544, EC 4.2.1.59). Catalysed by 3-hydroxyacyl-[acyl-carrier-protein] dehydratase: lpa_00768.
28. trans-Hexadec-2-enoyl-[acp] <=> Hexadecanoyl-[acp]. Hexadecanoyl-[acp] + NAD+ <=> trans-Hexadec-2-enoyl-[acp] + NADH + H+ (R04969, EC 1.3.1.9). Catalysed by enoyl-[acyl-carrier protein] reductase I: fabI. Alternatively: Hexadecanoyl-[acp] + NADP+ <=> trans-Hexadec-2-enoyl-[acp] + NADPH + H+ (R04970, EC 1.3.1.10, 1.3.1.104). Catalysed by enoyl-[acyl-carrier protein] reductase I: fabI; enoyl-[acyl-carrier protein] reductase III: lpa_00572.

## Fatty acid biosynthesis, initiation (module M00082, complete in this genome)
1. Acetyl-CoA <=> Malonyl-CoA. ATP + Acetyl-CoA + HCO3- <=> ADP + Orthophosphate + Malonyl-CoA (R00742, EC 6.4.1.2). Catalysed by acetyl-CoA carboxylase, biotin carboxylase subunit: accC (lpa_00709); acetyl-CoA carboxylase carboxyl transferase subunit alpha: accA (lpa_01199); acetyl-CoA carboxylase carboxyl transferase subunit beta: accD (lpa_01982); acetyl-CoA carboxylase biotin carboxyl carrier protein: accB (lpa_00710).
2. Malonyl-CoA => Malonyl-[acyl-carrier protein]. Malonyl-CoA + Acyl-carrier protein <=> CoA + Malonyl-[acyl-carrier protein] (R01626, EC 2.3.1.39). Catalysed by [acyl-carrier-protein] S-malonyltransferase: fabD (lpa_02051), lpa_03544.
3. From the substrate of step 1: Acetyl-CoA => Acetyl-[acyl-carrier protein]. Reaction R01624. No gene is listed for this step.
4. Acetyl-[acyl-carrier protein] + Malonyl-[acyl-carrier protein] => Acetoacetyl-[acp]. Reaction R04355 (fabFc, fabFn, fabB, lpa_02821), as in step 1 of module M00083.
Alternative to steps 3-4: Acetyl-CoA + Malonyl-[acyl-carrier protein] => Acetoacetyl-[acp]. Acetyl-CoA + Malonyl-[acyl-carrier protein] <=> Acetoacetyl-[acp] + CoA + CO2 (R10707, EC 2.3.1.180). Catalysed by 3-oxoacyl-[acyl-carrier-protein] synthase III: lpa_03202, fabH (lpa_03209), fabH (lpa_02050), lpa_02357.

## Further reactions
Hexadecanoic acid => Palmitoyl-CoA. ATP + Hexadecanoic acid + CoA <=> AMP + Palmitoyl-CoA + Diphosphate (R01280, EC 6.2.1.3). Catalysed by long-chain-fatty-acid---CoA ligase: lpa_02256, lpa_03204, fAA1 (lpa_01438).
Acyl-[acyl-carrier protein] + Malonyl-[acyl-carrier protein] => 3-Oxoacyl-[acyl-carrier protein]. Acyl-[acyl-carrier protein] + Malonyl-[acyl-carrier protein] <=> 3-Oxoacyl-[acyl-carrier protein] + CO2 + Acyl-carrier protein (R02768, EC 2.3.1.179, 2.3.1.41). Catalysed by 3-oxoacyl-[acyl-carrier-protein] synthase I: fabFc, fabFn; 3-oxoacyl-[acyl-carrier-protein] synthase II: fabB, lpa_02821.
3-Oxoacyl-[acyl-carrier protein] <=> (3R)-3-Hydroxyacyl-[acyl-carrier protein]. (3R)-3-Hydroxyacyl-[acyl-carrier protein] + NADP+ <=> 3-Oxoacyl-[acyl-carrier protein] + NADPH + H+ (R02767, EC 1.1.1.100). Catalysed by 3-oxoacyl-[acyl-carrier protein] reductase: lpa_03207, lpa_02052.
(3R)-3-Hydroxyacyl-[acyl-carrier protein] <=> trans-2,3-Dehydroacyl-[acyl-carrier protein]. (3R)-3-Hydroxyacyl-[acyl-carrier protein] <=> trans-2,3-Dehydroacyl-[acyl-carrier protein] + H2O (R10208, EC 4.2.1.59). Catalysed by 3-hydroxyacyl-[acyl-carrier-protein] dehydratase: lpa_00768.
trans-2,3-Dehydroacyl-[acyl-carrier protein] <=> Acyl-[acyl-carrier protein]. Acyl-[acyl-carrier protein] + NAD+ <=> trans-2,3-Dehydroacyl-[acyl-carrier protein] + NADH + H+ (R01403, EC 1.3.1.9). Catalysed by enoyl-[acyl-carrier protein] reductase I: fabI.
trans-2,3-Dehydroacyl-[acyl-carrier protein] <=> Acyl-[acyl-carrier protein]. Acyl-[acyl-carrier protein] + NADP+ <=> trans-2,3-Dehydroacyl-[acyl-carrier protein] + NADPH + H+ (R01404, EC 1.3.1.10, 1.3.1.104). Catalysed by enoyl-[acyl-carrier protein] reductase I: fabI; enoyl-[acyl-carrier protein] reductase III: lpa_00572.
Hexadecanoyl-[acp] + Malonyl-[acyl-carrier protein] => 3-Oxostearoyl-[acp]. Hexadecanoyl-[acp] + Malonyl-[acyl-carrier protein] <=> 3-Oxostearoyl-[acp] + Acyl-carrier protein + CO2 (R07762, EC 2.3.1.179, 2.3.1.41). Catalysed by 3-oxoacyl-[acyl-carrier-protein] synthase I: fabFc, fabFn; 3-oxoacyl-[acyl-carrier-protein] synthase II: fabB, lpa_02821.
3-Oxostearoyl-[acp] <=> (3R)-3-Hydroxyoctadecanoyl-[acyl-carrier protein]. 3-Oxostearoyl-[acp] + NADPH + H+ <=> (3R)-3-Hydroxyoctadecanoyl-[acyl-carrier protein] + NADP+ (R07763, EC 1.1.1.100). Catalysed by 3-oxoacyl-[acyl-carrier protein] reductase: lpa_03207, lpa_02052.
(3R)-3-Hydroxyoctadecanoyl-[acyl-carrier protein] <=> (2E)-Octadecenoyl-[acp]. (3R)-3-Hydroxyoctadecanoyl-[acyl-carrier protein] <=> (2E)-Octadecenoyl-[acp] + H2O (R07764, EC 2.3.1.-, 4.2.1.-). Catalysed by 3-hydroxyacyl-[acyl-carrier-protein] dehydratase: lpa_00768.
(2E)-Octadecenoyl-[acp] <=> Octadecanoyl-[acyl-carrier protein]. (2E)-Octadecenoyl-[acp] + NADH + H+ <=> Octadecanoyl-[acyl-carrier protein] + NAD+ (R07765, EC 1.3.1.9). Catalysed by enoyl-[acyl-carrier protein] reductase I: fabI.
Long-chain fatty acid => Long-chain acyl-CoA. ATP + Long-chain fatty acid + CoA <=> AMP + Diphosphate + Long-chain acyl-CoA (R00390, EC 6.2.1.3). Catalysed by long-chain-fatty-acid---CoA ligase: lpa_02256, lpa_03204, fAA1.

## Other genes on the map
acpP (lpa_03211): Acyl carrier protein [K02078]
acpP (lpa_02053): Acyl carrier protein [K02078]

## Modules complete in this genome
beta-Oxidation, acyl-CoA synthesis (M00086)
Fatty acid biosynthesis, initiation (M00082)
Fatty acid biosynthesis, elongation (M00083)
